A KEGG organism pathway
Organism: Rhodopseudomonas palustris HaA2 (Prokaryotes > Bacteria > Alphaproteobacteria > Rhodopseudomonas)
Derived from the reference map by orthology, which does not show that the pathway is active here.

Reaction sequence 1
(1) Acetyl-CoA <=> Acetyl phosphate. Acetyl-CoA + Orthophosphate <=> CoA + Acetyl phosphate (R00230, EC 2.3.1.8). Catalysed by phosphate acetyltransferase: RPB_1026.
(2) Acetyl phosphate <=> Acetate. ATP + Acetate <=> ADP + Acetyl phosphate (R00315, EC 2.7.2.1). Catalysed by acetate kinase: RPB_1027.

Further reactions
  Taurine => Sulfoacetaldehyde. Taurine + H2O + 2 Ferricytochrome c <=> Sulfoacetaldehyde + Ammonia + 2 Ferrocytochrome c + 2 H+ (R01685, EC 1.4.2.-). Catalysed by taurine dehydrogenase small subunit: RPB_0138; taurine dehydrogenase large subunit: RPB_0139.
  Taurine => 5-L-Glutamyl-taurine. (5-L-Glutamyl)-peptide + Taurine <=> Peptide + 5-L-Glutamyl-taurine (R01687, EC 2.3.2.2). Catalysed by gamma-glutamyltranspeptidase / glutathione hydrolase: RPB_0082, RPB_4227, RPB_4650.

This pathway is Taurine and hypotaurine metabolism - Rhodopseudomonas palustris HaA2.
KEGG pathway rpb00430
Class: Metabolism > Metabolism of other amino acids

Modules complete in this genome
  Phosphate acetyltransferase-acetate kinase pathway, acetyl-CoA => acetate (M00579)
